Lactobacillus plantarum strain TMW 1.1623 (Tjmoutinho/Lactobacillus): genome-scale metabolic model of Lactiplantibacillus plantarum
File 1590.472.xml in the GitHub repository Tjmoutinho/Lactobacillus.

The model has 1107 reactions, 1149 metabolites and 665 genes. Metabolites by compartment: cytosol 1047, extracellular 102.
The model file names no subsystems; reactions are grouped by the subsystem or pathway that their identifiers have in BiGG, VMH, KEGG or MetaCyc, so a group may be only a fragment of its pathway.

Subsystems (reactions, genes):
- Reactions with no subsystem: 281, 245
- Transport: 107, 118
- Exchange and demand reactions: 103, 0
- Purine metabolism: 46, 47
- Pyrimidine metabolism: 42, 46
- Glycolysis / Gluconeogenesis: 22, 43
- Arginine and proline metabolism: 21, 18
- Glycine, serine and threonine metabolism: 21, 28
- Cysteine and methionine metabolism: 18, 20
- Fatty acid biosynthesis: 18, 5
- Porphyrin and chlorophyll metabolism: 17, 4
- Galactose metabolism: 16, 18
- Phenylalanine, tyrosine and tryptophan biosynthesis: 16, 15
- Pentose phosphate pathway: 16, 21
- Histidine metabolism: 15, 15
- Alanine, aspartate and glutamate metabolism: 14, 20
- Amino sugar and nucleotide sugar metabolism: 14, 15
- Pentose and glucuronate interconversions: 11, 16
- Pantothenate and CoA biosynthesis: 11, 9
- One carbon pool by folate: 11, 7
- Folate biosynthesis: 10, 8
- Glycerophospholipid metabolism: 10, 10
- Terpenoid backbone biosynthesis: 9, 12
- Pyruvate metabolism: 9, 19
- Starch and sucrose metabolism: 8, 13
- Propanoate metabolism: 8, 14
- Riboflavin metabolism: 8, 6
- Thiamine metabolism: 8, 7
- Glyoxylate and dicarboxylate metabolism: 8, 7
- Nicotinate and nicotinamide metabolism: 8, 9
- Peptidoglycan biosynthesis: 7, 5
- Lysine biosynthesis: 7, 4
- Vitamin B6 metabolism: 7, 4
- Fructose and mannose metabolism: 7, 8
- Naphthalene degradation: 7, 6
- Ubiquinone and other terpenoid-quinone biosynthesis: 7, 8
- Primary bile acid biosynthesis: 6, 5
- Anthocyanin biosynthesis: 6, 1
- Glutathione metabolism: 5, 5
- Sphingolipid metabolism: 4, 3
- beta-Alanine metabolism: 4, 4
- Atrazine degradation: 4, 3
- Retinol metabolism: 4, 6
- Carbon fixation in photosynthetic organisms: 4, 7
- Glycerolipid metabolism: 4, 10
- Methane metabolism: 3, 5
- Phenylalanine metabolism: 3, 4
- Phosphonate and phosphinate metabolism: 3, 3
- Taurine and hypotaurine metabolism: 3, 5
- Geraniol degradation: 3, 1
- Steroid biosynthesis: 3, 1
- Lysine degradation: 3, 2
- Aminobenzoate degradation: 3, 2
- Valine, leucine and isoleucine degradation: 3, 1
- superpathway of chorismate metabolism: 3, 2
- Streptomycin biosynthesis: 3, 4
- Drug metabolism - cytochrome P450: 3, 5
- Tryptophan metabolism: 3, 2
- D-Glutamine and D-glutamate metabolism: 3, 3
- Limonene and pinene degradation: 2, 1
- Inositol phosphate metabolism: 2, 1
- Arachidonic acid metabolism: 2, 1
- Ether lipid metabolism: 2, 1
- Polycyclic aromatic hydrocarbon degradation: 2, 1
- Chloroalkane and chloroalkene degradation: 2, 5
- Fatty Acid Degradation: 2, 5
- D-Alanine metabolism: 2, 2
- Carotenoid biosynthesis: 2, 2
- Glycosphingolipid biosynthesis - ganglio series: 2, 2
- Benzoate degradation: 2, 1
- Zeatin biosynthesis: 2, 1
- Drug metabolism - other enzymes: 2, 2
- Tyrosine metabolism: 2, 10
- Biosynthesis of siderophore group nonribosomal peptides: 1, 1
- S-adenosyl-L-methionine cycle I: 1, 1
- superpathway of purines degradation in plants: 1, 1
- homospermidine biosynthesis: 1, 1
- (aminomethyl)phosphonate degradation: 1, 1
- Tropane, piperidine and pyridine alkaloid biosynthesis: 1, 1
- 2-deoxy-D-glucose 6-phosphate degradation: 1, 1
- pyruvate fermentation to opines: 1, 1
- L-proline biosynthesis II (from arginine): 1, 4
- poly(ribitol phosphate) wall teichoic acid biosynthesis I (B. subtilis): 1, 1
- fructan biosynthesis: 1, 2
- glycerol degradation I: 1, 5
- citrate lyase activation: 1, 1
- Clavulanic acid biosynthesis: 1, 2
- Synthesis and degradation of ketone bodies: 1, 1
- Lipoic acid metabolism: 1, 2
- succinoglycan biosynthesis: 1, 3
- Flavone and flavonol biosynthesis: 1, 2
- Butanoate metabolism: 1, 1
- rubber biosynthesis: 1, 1
- Nitrogen metabolism: 1, 1
- sophoraflavanone G biosynthesis: 1, 1
- galactitol degradation: 1, 1
- glycerol degradation V: 1, 4
- heterolactic fermentation: 1, 2
- ATP biosynthesis: 1, 4
- Citrate cycle (TCA cycle): 1, 1
- Lipopolysaccharide biosynthesis: 1, 1
- superpathway of methylglyoxal degradation: 1, 2
- aerobic respiration I (cytochrome c): 1, 1
- dibenzothiophene desulfurization: 1, 3
- lactose degradation II: 1, 1
- Cyanoamino acid metabolism: 1, 1
- ophiobolin F biosynthesis: 1, 3
- Metabolism of xenobiotics by cytochrome P450: 1, 5
- Ascorbate and aldarate metabolism: 1, 1
- L-methionine salvage from L-homocysteine: 1, 1
- L-lysine biosynthesis V: 1, 1
- Sesquiterpenoid and triterpenoid biosynthesis: 1, 1
- Styrene degradation: 1, 1
- C5-Branched dibasic acid metabolism: 1, 1
- sedoheptulose bisphosphate bypass: 1, 3
- pentose phosphate pathway (oxidative branch) I: 1, 1
- superpathway of pentose and pentitol degradation: 1, 1
- L-leucine degradation I: 1, 0
- enterobacterial common antigen biosynthesis: 1, 0
- L-isoleucine degradation I: 1, 0
- superpathway of ergosterol biosynthesis I: 1, 0

Biomass reaction GramPositiveBiomass auto biomass: 41.2914 ATP + 0.00793966 NAD + 0.00793966 NADP + 0.00793966 CoA + 0.00793966 FAD + 0.00793966 Pyridoxal phosphate + 0.00793966 S-Adenosyl-L-methionine + 0.261005 L-Glutamate + 0.00793966 Heme + 0.00793966 Mn2+ + 0.409331 Glycine + 0.00793966 Zn2+ + 0.267561 L-Alanine + 0.0424026 GTP + 0.323695 L-Lysine + 0.148326 L-Aspartate + 0.00793966 GSH + 0.00793966 Sulfate + 0.193398 L-Arginine + 0.0261242 CTP + 0.261005 L-Glutamine + 0.216753 L-Serine + 0.00793966 TPP + 0.00793966 Cu2+ + 0.113498 L-Methionine + 0.0282247 UTP + 0.00793966 Ca2+ + 0.0544956 L-Tryptophan + 0.176189 L-Phenylalanine + 41.257 H+ + 0.11104 L-Tyrosine + 0.056954 L-Cysteine + 0.00793966 Tetrahydrofolate + 0.00793966 Cl- + 0.34746 L-Leucine + 0.0149559 dATP + 0.00793966 Putrescine + 0.0819482 L-Histidine + 0.161028 L-Proline + 0.148326 L-Asparagine + 0.00793966 Co2+ + 0.307716 L-Valine + 0.186842 L-Threonine + 0.00793966 Calomide + 0.00793966 10-Formyltetrahydrofolate + 0.00793966 K+ + 0.00793966 Riboflavin + 0.011919 dGTP + 0.00793966 Mg + 0.00793966 Spermidine + 0.270429 L-Isoleucine + 0.00793966 5-Methyltetrahydrofolate + 0.011919 dCTP + 0.0149559 TTP + 0.00793966 Siroheme + 0.00180606 Bactoprenyl diphosphate + 0.00793966 Fe2+ + 0.00793966 fe3 + 0.00180606 tcam + 0.00793966 ACP + 0.00793966 2-Demethylmenaquinone 8 + 0.00793966 Menaquinone 8 + 0.00858713 phosphatidylethanolamine dioctadecanoyl + 0.00858713 Phosphatidylglycerol dioctadecanoyl + 0.00793966 Ubiquinone-8 + 0.00180606 Peptidoglycan polymer (n subunits) + 0.00180606 glycerol teichoic acid (n=45), linked, unsubstituted + 0.00180606 glycerol teichoic acid (n=45), linked, D-ala substituted + 0.00180606 glycerol teichoic acid (n=45), linked, glucose substituted + 0.00858713 Diisoheptadecanoylphosphatidylethanolamine + 0.00858713 Dianteisoheptadecanoylphosphatidylethanolamine + 0.00858713 Diisoheptadecanoylphosphatidylglycerol + 0.00858713 Dianteisoheptadecanoylphosphatidylglycerol + 0.00180606 Stearoyllipoteichoic acid (n=24), linked, unsubstituted + 0.00180606 Isoheptadecanoyllipoteichoic acid (n=24), linked, unsubstituted + 0.00180606 Anteisoheptadecanoyllipoteichoic acid (n=24), linked, unsubstituted + 0.00180606 Stearoyllipoteichoic acid (n=24), linked, glucose substituted + 0.00180606 Isoheptadecanoyllipoteichoic acid (n=24), linked, glucose substituted + 0.00180606 Anteisoheptadecanoyllipoteichoic acid (n=24), linked, glucose substituted + 0.00180606 Stearoyllipoteichoic acid (n=24), linked, N-acetyl-D-glucosamine + 0.00180606 Isoheptadecanoyllipoteichoic acid (n=24), linked, N-acetyl-D-glucosamine + 0.00180606 Anteisoheptadecanoyllipoteichoic acid (n=24), linked, N-acetyl-D-glucosamine + 0.00180606 Stearoyllipoteichoic acid (n=24), linked, D-alanine substituted + 0.00180606 Isoheptadecanoyllipoteichoic acid (n=24), linked, D-alanine substituted + 0.00180606 Anteisoheptadecanoyllipoteichoic acid (n=24), linked, D-alanine substituted + 0.00858713 Stearoylcardiolipin (B. subtilis) + 0.00858713 Isoheptadecanoylcardiolipin (B. subtilis) + 0.00858713 Anteisoheptadecanoylcardiolipin (B. subtilis) + Protein biosynthesis + DNA replication + RNA transcription => 45.354 H2O + 41.257 ADP + 41.2491 Phosphate + 0.184896 PPi + 0.00793966 Dimethylbenzimidazole + 0.00793966 Cobinamide + Biomass + 0.00793966 apo-ACP + 0.00722423 Peptidoglycan polymer (n-1 subunits)